A KEGG organism pathway
Organism: Streptococcus milleri (Prokaryotes > Bacteria > Bacilli > Streptococcus) (part 2 of 2)
Derived from the reference map by orthology, which does not show that the pathway is active here.

Further reactions
* L-Homocysteine <=> L-Methionine. 5-Methyltetrahydropteroyltri-L-glutamate + L-Homocysteine <=> Tetrahydropteroyltri-L-glutamate + L-Methionine (R04405, EC 2.1.1.14). Catalysed by 5-methyltetrahydropteroyltriglutamate--homocysteine methyltransferase: metE (NCTC11169_01629).
* D-Glycerate <=> 2-Phospho-D-glycerate. D-Glycerate + ATP <=> 2-Phospho-D-glycerate + ADP (R08572, EC 2.7.1.165). Catalysed by glycerate 2-kinase: glxK (NCTC11169_00690).
* 2-Phospho-D-glycerate <=> Phosphoenolpyruvate. 2-Phospho-D-glycerate <=> Phosphoenolpyruvate + H2O (R00658, EC 4.2.1.11). Catalysed by enolase 1/2/3: eno (NCTC11169_00940).
* 2-Phospho-D-glycerate <=> 3-Phospho-D-glycerate (R01518, EC 5.4.2.11). Catalysed by 2,3-bisphosphoglycerate-dependent phosphoglycerate mutase: NCTC11169_01063, gpmA_1 (NCTC11169_01310), gpm (NCTC11169_01773).
* Ammonia <=> Carbamoyl phosphate. ATP + Ammonia + HCO3- <=> ADP + Carbamoyl phosphate + H2O (R00150, EC 2.7.2.2). Catalysed by carbamate kinase: arcC (NCTC11169_00518).
* Ammonia <=> L-Glutamine. L-Glutamine + H2O <=> L-Glutamate + Ammonia (R00256, EC 6.3.5.5). Catalysed by carbamoyl-phosphate synthase large subunit: carB; carbamoyl-phosphate synthase small subunit: carA.
* L-Proline <=> (S)-1-Pyrroline-5-carboxylate. L-Proline + NAD+ <=> (S)-1-Pyrroline-5-carboxylate + NADH + H+ (R01248, EC 1.5.1.2). Catalysed by pyrroline-5-carboxylate reductase: proC (NCTC11169_00737).
* L-Proline <=> (S)-1-Pyrroline-5-carboxylate. L-Proline + NADP+ <=> (S)-1-Pyrroline-5-carboxylate + NADPH + H+ (R01251, EC 1.5.1.2). Catalysed by pyrroline-5-carboxylate reductase: proC.
* ATP + Glycerol <=> ADP + sn-Glycerol 3-phosphate (R00847, EC 2.7.1.30). Catalysed by glycerol kinase: glpK (NCTC11169_01712).
* Links Glycerol and Glycerone. Glycerol + NAD+ <=> Glycerone + NADH + H+ (R01034, EC 1.1.1.6). Catalysed by glycerol dehydrogenase: gldA (NCTC11169_01188).
* Phosphatidate <=> CDP-diacylglycerol. CTP + Phosphatidate <=> Diphosphate + CDP-diacylglycerol (R01799, EC 2.7.7.41). Catalysed by phosphatidate cytidylyltransferase: cdsA (NCTC11169_00209).
* Phosphatidate <=> 1-Acyl-sn-glycerol 3-phosphate. Phosphatidate + CoA <=> 1-Acyl-sn-glycerol 3-phosphate + Acyl-CoA (R02241, EC 2.3.1.51). Catalysed by 1-acyl-sn-glycerol-3-phosphate acyltransferase: plsC (NCTC11169_01274).
* 1,2-Diacyl-sn-glycerol <=> Phosphatidate. ATP + 1,2-Diacyl-sn-glycerol <=> ADP + Phosphatidate (R02240, EC 2.7.1.107). Catalysed by diacylglycerol kinase (ATP): dagK (NCTC11169_00830).
* ADP <=> ATP. ATP + NDP <=> ADP + Nucleoside triphosphate (R00331, EC 2.7.4.6). Catalysed by nucleoside-diphosphate kinase: ndk (NCTC11169_00764).
* L-Glutamate 5-semialdehyde <=> L-Glutamyl 5-phosphate. L-Glutamate 5-semialdehyde + Orthophosphate + NADP+ <=> L-Glutamyl 5-phosphate + NADPH + H+ (R03313, EC 1.2.1.41). Catalysed by glutamate-5-semialdehyde dehydrogenase: proA (NCTC11169_00736).
* sn-Glycerol 3-phosphate <=> Glycerone phosphate. sn-Glycerol 3-phosphate + NAD+ <=> Glycerone phosphate + NADH + H+ (R00842, EC 1.1.1.94). Catalysed by glycerol-3-phosphate dehydrogenase (NAD(P)+): gpsA (NCTC11169_01681).
* sn-Glycerol 3-phosphate <=> Glycerone phosphate. sn-Glycerol 3-phosphate + NADP+ <=> Glycerone phosphate + NADPH + H+ (R00844, EC 1.1.1.94). Catalysed by glycerol-3-phosphate dehydrogenase (NAD(P)+): gpsA.
* sn-Glycerol 3-phosphate <=> 1-Acyl-sn-glycerol 3-phosphate. Acyl phosphate + sn-Glycerol 3-phosphate <=> 1-Acyl-sn-glycerol 3-phosphate + Orthophosphate (R12241, EC 2.3.1.275). Catalysed by acyl phosphate:glycerol-3-phosphate acyltransferase: plsY (NCTC11169_00930).
* D-Ribulose 5-phosphate <=> D-Xylulose 5-phosphate (R01529, EC 5.1.3.1). Catalysed by ribulose-phosphate 3-epimerase: rpe (NCTC11169_01699).
* D-Fructose 6-phosphate <=> D-Fructose 1,6-bisphosphate. ATP + D-Fructose 6-phosphate <=> ADP + D-Fructose 1,6-bisphosphate (R00756, EC 2.7.1.11). Catalysed by 6-phosphofructokinase 1: pfkA (NCTC11169_01054).
* D-Fructose 1,6-bisphosphate <=> Glycerone phosphate + D-Glyceraldehyde 3-phosphate (R01068, EC 4.1.2.13). Catalysed by fructose-bisphosphate aldolase, class II: fbaA (NCTC11169_00318).
* D-Glyceraldehyde 3-phosphate <=> Glycerone phosphate (R01015, EC 5.3.1.1). Catalysed by triosephosphate isomerase (TIM): tpiA_1 (NCTC11169_01174), tpiA_2 (NCTC11169_01883).
* D-Glyceraldehyde 3-phosphate <=> 3-Phospho-D-glyceroyl phosphate. D-Glyceraldehyde 3-phosphate + Orthophosphate + NAD+ <=> 3-Phospho-D-glyceroyl phosphate + NADH + H+ (R01061, EC 1.2.1.12). Catalysed by glyceraldehyde 3-phosphate dehydrogenase (phosphorylating): gapA (NCTC11169_01690).
* D-Glyceraldehyde 3-phosphate + D-Fructose 6-phosphate <=> D-Erythrose 4-phosphate + D-Xylulose 5-phosphate. D-Fructose 6-phosphate + D-Glyceraldehyde 3-phosphate <=> D-Erythrose 4-phosphate + D-Xylulose 5-phosphate (R01067, EC 2.2.1.1). Catalysed by transketolase: tkt (NCTC11169_00205).
* D-Glyceraldehyde 3-phosphate + Sedoheptulose 7-phosphate <=> D-Xylulose 5-phosphate + D-Ribose 5-phosphate. Sedoheptulose 7-phosphate + D-Glyceraldehyde 3-phosphate <=> D-Ribose 5-phosphate + D-Xylulose 5-phosphate (R01641, EC 2.2.1.1). Catalysed by transketolase: tkt.
* D-Ribose 5-phosphate <=> 5-Phospho-alpha-D-ribose 1-diphosphate. ATP + D-Ribose 5-phosphate <=> AMP + 5-Phospho-alpha-D-ribose 1-diphosphate (R01049, EC 2.7.6.1). Catalysed by ribose-phosphate pyrophosphokinase: prsA_1 (NCTC11169_00041), prs2 (NCTC11169_01023).
* D-Ribose 5-phosphate <=> D-Ribulose 5-phosphate (R01056, EC 5.3.1.6). Catalysed by ribose 5-phosphate isomerase A: rpiA (NCTC11169_01171).
* D-Fructose 6-phosphate <=> D-Fructose 1,6-bisphosphate. D-Fructose 1,6-bisphosphate + H2O <=> D-Fructose 6-phosphate + Orthophosphate (R00762, EC 3.1.3.11). Catalysed by fructose-1,6-bisphosphatase III: fbp (NCTC11169_00719).
* 2-Oxoadipate <=> Glutaryl-CoA. 2-Oxoadipate + CoA + NAD+ <=> Glutaryl-CoA + CO2 + NADH + H+ (R01933, EC 1.2.1.-). Catalysed by dihydrolipoyl dehydrogenase: acoL.
* Glutaryl-CoA <=> Crotonoyl-CoA. Glutaryl-CoA + Electron-transferring flavoprotein <=> Crotonoyl-CoA + Reduced electron-transferring flavoprotein + CO2 (R02488, EC 1.3.8.6). Catalysed by glutaryl-CoA dehydrogenase: NCTC11169_00912.
* L-Arginine <=> L-Citrulline. L-Arginine + H2O <=> L-Citrulline + Ammonia (R00552, EC 3.5.3.6). Catalysed by arginine deiminase: arcA (NCTC11169_00516).
* Prephenate <=> 3-(4-Hydroxyphenyl)pyruvate. Prephenate + NAD+ <=> 3-(4-Hydroxyphenyl)pyruvate + CO2 + NADH + H+ (R01728, EC 1.3.1.12). Catalysed by prephenate dehydrogenase: tyrC (NCTC11169_01159).
* Isocitrate <=> Oxalosuccinate. Isocitrate + NADP+ <=> Oxalosuccinate + NADPH + H+ (R01899, EC 1.1.1.42). Catalysed by isocitrate dehydrogenase: icd (NCTC11169_00505).
* Oxalosuccinate <=> 2-Oxoglutarate. Oxalosuccinate <=> 2-Oxoglutarate + CO2 (R00268, EC 1.1.1.42). Catalysed by isocitrate dehydrogenase: icd.
* D-Glucose 1-phosphate <=> alpha-D-Glucose 6-phosphate (R00959, EC 5.4.2.2). Catalysed by phosphoglucomutase: pgm (NCTC11169_01015), pgcA (NCTC11169_01091).
* alpha-D-Glucose 6-phosphate <=> beta-D-Glucose 6-phosphate (R02739, EC 5.3.1.9). Catalysed by glucose-6-phosphate isomerase: gpi (NCTC11169_01713).
* beta-D-Glucose 6-phosphate <=> D-Glucono-1,5-lactone 6-phosphate. beta-D-Glucose 6-phosphate + NADP+ <=> D-Glucono-1,5-lactone 6-phosphate + NADPH + H+ (R02736, EC 1.1.1.363, 1.1.1.49). Catalysed by glucose-6-phosphate 1-dehydrogenase: zwf (NCTC11169_00658).
* D-Glucono-1,5-lactone 6-phosphate <=> 6-Phospho-D-gluconate. D-Glucono-1,5-lactone 6-phosphate + H2O <=> 6-Phospho-D-gluconate (R02035, EC 3.1.1.31). Catalysed by 6-phosphogluconolactonase: NCTC11169_00568.
* 6-Phospho-D-gluconate <=> D-Ribulose 5-phosphate. 6-Phospho-D-gluconate + NADP+ <=> D-Ribulose 5-phosphate + CO2 + NADPH + H+ (R01528, EC 1.1.1.44). Catalysed by 6-phosphogluconate dehydrogenase: cbpJ (NCTC11169_01390).
* 6-Phospho-D-gluconate <=> D-Ribulose 5-phosphate. 6-Phospho-D-gluconate + NAD+ <=> D-Ribulose 5-phosphate + CO2 + NADH + H+ (R10221, EC 1.1.1.343). Catalysed by 6-phosphogluconate dehydrogenase: cbpJ.
* beta-D-Glucose 6-phosphate <=> D-Glucono-1,5-lactone 6-phosphate. beta-D-Glucose 6-phosphate + NAD+ <=> D-Glucono-1,5-lactone 6-phosphate + NADH + H+ (R10907, EC 1.1.1.363). Catalysed by glucose-6-phosphate 1-dehydrogenase: zwf.
* alpha-D-Glucose 6-phosphate <=> beta-D-Fructose 6-phosphate (R02740, EC 5.3.1.9). Catalysed by glucose-6-phosphate isomerase: gpi.
* alpha-D-Glucose 6-phosphate <=> D-Fructose 6-phosphate (R13199, EC 5.3.1.9). Catalysed by glucose-6-phosphate isomerase: gpi.
* D-Glucose 1-phosphate <=> D-Glucose 6-phosphate (R08639, EC 5.4.2.2). Catalysed by phosphoglucomutase: pgm, pgcA.
* D-Glucose 6-phosphate <=> D-Glucose. ATP + D-Glucose <=> ADP + D-Glucose 6-phosphate (R00299, EC 2.7.1.2). Catalysed by glucokinase: glcK (NCTC11169_00974).
* D-Glucose 6-phosphate <=> D-Fructose 6-phosphate (R00771, EC 5.3.1.9). Catalysed by glucose-6-phosphate isomerase: gpi.
* 1D-myo-Inositol 3-phosphate <=> myo-Inositol. 1D-myo-Inositol 3-phosphate + H2O <=> myo-Inositol + Orthophosphate (R01187, EC 3.1.3.25). Catalysed by myo-inositol-1(or 4)-monophosphatase: suhB (NCTC11169_01036).
* Starch <=> D-Glucose 1-phosphate. Starch + Orthophosphate <=> Amylose + D-Glucose 1-phosphate (R02111, EC 2.4.1.1). Catalysed by glycogen phosphorylase: glgP (NCTC11169_00591), malP (NCTC11169_01819); 4-alpha-glucanotransferase: malQ (NCTC11169_01820); pullulanase: pulA (NCTC11169_00831), pulA1 (NCTC11169_01826).
* Starch <=> Maltose + Dextrin. Starch <=> Dextrin + Maltose (R02112, EC 3.2.1.1). Catalysed by alpha-amylase: amy (NCTC11169_00966).
* Maltodextrin <=> Maltose. Maltodextrin + H2O <=> Maltose (R11262, EC 3.2.1.1). Catalysed by alpha-amylase: amy.
* L-Homoserine <=> O-Succinyl-L-homoserine. Succinyl-CoA + L-Homoserine <=> CoA + O-Succinyl-L-homoserine (R01777, EC 2.3.1.46). Catalysed by homoserine O-succinyltransferase/O-acetyltransferase: metA (NCTC11169_00612).
* O-Succinyl-L-homoserine <=> Succinate + L-Cystathionine. O-Succinyl-L-homoserine + L-Cysteine <=> L-Cystathionine + Succinate (R03260, EC 2.5.1.48). Catalysed by cystathionine gamma-synthase: metB (NCTC11169_00436).
* Aminofructose 6-phosphate <=> Iminoerythrose 4-phosphate. Aminofructose 6-phosphate + D-Ribose 5-phosphate <=> Iminoerythrose 4-phosphate + Sedoheptulose 7-phosphate (R06590, EC 2.2.1.1). Catalysed by transketolase: tkt.
* AMP <=> ADP. ATP + AMP <=> 2 ADP (R00127, EC 2.7.4.3). Catalysed by adenylate kinase: adk (NCTC11169_01740).
* IMP <=> 1-(5'-Phosphoribosyl)-5-formamido-4-imidazolecarboxamide. IMP + H2O <=> 1-(5'-Phosphoribosyl)-5-formamido-4-imidazolecarboxamide (R01127, EC 3.5.4.10). Catalysed by phosphoribosylaminoimidazolecarboxamide formyltransferase / IMP cyclohydrolase: purH (NCTC11169_00052).
* IMP <=> Xanthosine 5'-phosphate. IMP + NAD+ + H2O <=> Xanthosine 5'-phosphate + NADH + H+ (R01130, EC 1.1.1.205). Catalysed by IMP dehydrogenase: guaB (NCTC11169_01880).
* Xanthosine 5'-phosphate <=> Xanthine. Xanthosine 5'-phosphate + Diphosphate <=> Xanthine + 5-Phospho-alpha-D-ribose 1-diphosphate (R02142, EC 2.4.2.22, 2.4.2.8). Catalysed by hypoxanthine phosphoribosyltransferase: hpt (NCTC11169_00012); xanthine phosphoribosyltransferase: xpt (NCTC11169_00868).
* Xanthosine <=> Xanthine. Xanthosine + Orthophosphate <=> Xanthine + alpha-D-Ribose 1-phosphate (R02297, EC 2.4.2.1). Catalysed by purine-nucleoside phosphorylase: punA (NCTC11169_01170); purine-nucleoside phosphorylase: deoD_1 (NCTC11169_01169).
* L-Asparagine <=> L-Aspartate. L-Asparagine + H2O <=> L-Aspartate + Ammonia (R00485, EC 3.5.1.1). Catalysed by L-asparaginase: ansB (NCTC11169_01455).
* (S)-Lactate <=> Pyruvate. (S)-Lactate + NAD+ <=> Pyruvate + NADH + H+ (R00703, EC 1.1.1.27). Catalysed by L-lactate dehydrogenase: ldhA (NCTC11169_00916), hdhL (NCTC11169_01157).
* Ethanol <=> Acetaldehyde. Ethanol + NAD+ <=> Acetaldehyde + NADH + H+ (R00754, EC 1.1.1.1). Catalysed by acetaldehyde dehydrogenase / alcohol dehydrogenase: adhE (NCTC11169_00082).
* 5-Phosphoribosylamine <=> 5-Phospho-alpha-D-ribose 1-diphosphate. 5-Phosphoribosylamine + Diphosphate + L-Glutamate <=> L-Glutamine + 5-Phospho-alpha-D-ribose 1-diphosphate + H2O (R01072, EC 2.4.2.14). Catalysed by amidophosphoribosyltransferase: purF (NCTC11169_00048).
* L-Leucine <=> 4-Methyl-2-oxopentanoate. L-Leucine + 2-Oxoglutarate <=> 4-Methyl-2-oxopentanoate + L-Glutamate (R01090, EC 2.6.1.42). Catalysed by branched-chain amino acid aminotransferase: ilvE.
* alpha-D-Glucose <=> beta-D-Glucose (R01602, EC 5.1.3.3). Catalysed by aldose 1-epimerase: galM (NCTC11169_00076).
* beta-D-Glucose <=> beta-D-Glucose 6-phosphate. ATP + beta-D-Glucose <=> ADP + beta-D-Glucose 6-phosphate (R01600, EC 2.7.1.2). Catalysed by glucokinase: glcK.
* Apo-[acyl-carrier protein] <=> Acyl-carrier protein. CoA + Apo-[acyl-carrier protein] <=> Adenosine 3',5'-bisphosphate + Acyl-carrier protein (R01625, EC 2.7.8.7). Catalysed by holo-[acyl-carrier protein] synthase: acpS (NCTC11169_01458).
* alpha-D-Glucose <=> alpha-D-Glucose 6-phosphate. ATP + alpha-D-Glucose <=> ADP + alpha-D-Glucose 6-phosphate (R01786, EC 2.7.1.2). Catalysed by glucokinase: glcK.
* N6-Acetyl-LL-2,6-diaminoheptanedioate <=> LL-2,6-Diaminoheptanedioate. N6-Acetyl-LL-2,6-diaminoheptanedioate + H2O <=> Acetate + LL-2,6-Diaminoheptanedioate (R02733, EC 3.5.1.47). Catalysed by N-acetyldiaminopimelate deacetylase: hipO (NCTC11169_00179).
* (S)-3-Hydroxybutanoyl-CoA <=> Crotonoyl-CoA. (S)-3-Hydroxybutanoyl-CoA <=> Crotonoyl-CoA + H2O (R03026, EC 4.2.1.150). Catalysed by short-chain-enoyl-CoA hydratase: crt (NCTC11169_00909).
* 5-Phosphoribosylamine <=> 5'-Phosphoribosylglycinamide. ATP + 5-Phosphoribosylamine + Glycine <=> ADP + Orthophosphate + 5'-Phosphoribosylglycinamide (R04144, EC 6.3.4.13). Catalysed by phosphoribosylamine---glycine ligase: purD (NCTC11169_00054).
* 5'-Phosphoribosylglycinamide <=> 5'-Phosphoribosyl-N-formylglycinamide. 10-Formyltetrahydrofolate + 5'-Phosphoribosylglycinamide <=> Tetrahydrofolate + 5'-Phosphoribosyl-N-formylglycinamide (R04325, EC 2.1.2.2). Catalysed by phosphoribosylglycinamide formyltransferase 1: purN (NCTC11169_00050).
* 5'-Phosphoribosyl-N-formylglycinamide <=> 2-(Formamido)-N1-(5'-phosphoribosyl)acetamidine. ATP + 5'-Phosphoribosyl-N-formylglycinamide + L-Glutamine + H2O <=> ADP + Orthophosphate + 2-(Formamido)-N1-(5'-phosphoribosyl)acetamidine + L-Glutamate (R04463, EC 6.3.5.3). Catalysed by phosphoribosylformylglycinamidine synthase: purL (NCTC11169_00047).
* 2-(Formamido)-N1-(5'-phosphoribosyl)acetamidine <=> Aminoimidazole ribotide. ATP + 2-(Formamido)-N1-(5'-phosphoribosyl)acetamidine <=> ADP + Orthophosphate + Aminoimidazole ribotide (R04208, EC 6.3.3.1). Catalysed by phosphoribosylformylglycinamidine cyclo-ligase: purM (NCTC11169_00049).
* Aminoimidazole ribotide <=> 5-Carboxyamino-1-(5-phospho-D-ribosyl)imidazole. ATP + Aminoimidazole ribotide + HCO3- <=> ADP + Orthophosphate + 5-Carboxyamino-1-(5-phospho-D-ribosyl)imidazole (R07404, EC 6.3.4.18). Catalysed by 5-(carboxyamino)imidazole ribonucleotide synthase: purK (NCTC11169_00057).
* 5-Carboxyamino-1-(5-phospho-D-ribosyl)imidazole <=> 1-(5-Phospho-D-ribosyl)-5-amino-4-imidazolecarboxylate (R07405, EC 5.4.99.18). Catalysed by 5-(carboxyamino)imidazole ribonucleotide mutase: purE (NCTC11169_00056).
* 1-(5-Phospho-D-ribosyl)-5-amino-4-imidazolecarboxylate <=> 1-(5'-Phosphoribosyl)-5-amino-4-(N-succinocarboxamide)-imidazole. ATP + 1-(5-Phospho-D-ribosyl)-5-amino-4-imidazolecarboxylate + L-Aspartate <=> ADP + Orthophosphate + 1-(5'-Phosphoribosyl)-5-amino-4-(N-succinocarboxamide)-imidazole (R04591, EC 6.3.2.6). Catalysed by phosphoribosylaminoimidazole-succinocarboxamide synthase: purC (NCTC11169_00046).
* 1-(5'-Phosphoribosyl)-5-amino-4-(N-succinocarboxamide)-imidazole <=> 1-(5'-Phosphoribosyl)-5-amino-4-imidazolecarboxamide. 1-(5'-Phosphoribosyl)-5-amino-4-(N-succinocarboxamide)-imidazole <=> Fumarate + 1-(5'-Phosphoribosyl)-5-amino-4-imidazolecarboxamide (R04559, EC 4.3.2.2). Catalysed by adenylosuccinate lyase: purB (NCTC11169_00060).
* 1-(5'-Phosphoribosyl)-5-amino-4-imidazolecarboxamide <=> 1-(5'-Phosphoribosyl)-5-formamido-4-imidazolecarboxamide. 10-Formyltetrahydrofolate + 1-(5'-Phosphoribosyl)-5-amino-4-imidazolecarboxamide <=> Tetrahydrofolate + 1-(5'-Phosphoribosyl)-5-formamido-4-imidazolecarboxamide (R04560, EC 2.1.2.3). Catalysed by phosphoribosylaminoimidazolecarboxamide formyltransferase / IMP cyclohydrolase: purH.
* N6-Acetyl-LL-2,6-diaminoheptanedioate <=> N-Acetyl-L-2-amino-6-oxopimelate. N6-Acetyl-LL-2,6-diaminoheptanedioate + 2-Oxoglutarate <=> N-Acetyl-L-2-amino-6-oxopimelate + L-Glutamate (R04467, EC 2.6.1.-). Catalysed by aminotransferase: araT (NCTC11169_00042).
* Links Sinigrin and Sinigrin-6-phosphate. Sinigrin + Protein N(pi)-phospho-L-histidine <=> Sinigrin-6-phosphate + Protein histidine (R13791, EC 2.7.1.-). Catalysed by beta-glucoside PTS system EIICBA component: bglP_1 (NCTC11169_01654).
* UDP-glucose <=> D-Glucose 1-phosphate. UTP + D-Glucose 1-phosphate <=> Diphosphate + UDP-glucose (R00289, EC 2.7.7.9). Catalysed by UTP--glucose-1-phosphate uridylyltransferase: galU (NCTC11169_01682).
* D-Fructose <=> D-Fructose 6-phosphate. ATP + D-Fructose <=> ADP + D-Fructose 6-phosphate (R00760, EC 2.7.1.4). Catalysed by fructokinase: scrK (NCTC11169_01472).
* Sucrose <=> D-Fructose. Sucrose + H2O <=> D-Fructose + D-Glucose (R00801, EC 3.2.1.26). Catalysed by beta-fructofuranosidase: scrB (NCTC11169_01474).
* Enzyme N6-(dihydrolipoyl)lysine + NAD+ <=> Enzyme N6-(lipoyl)lysine + NADH + H+ (R07618, EC 1.8.1.4). Catalysed by dihydrolipoyl dehydrogenase: acoL.
* Sinigrin-6-phosphate + H2O <=> Allyl isothiocyanate + Sulfate + D-Glucose 6-phosphate (R13792, EC 3.2.1.86). Catalysed by 6-phospho-beta-glucosidase: bglA (NCTC11169_00527), gmuD (NCTC11169_01465), bglA2 (NCTC11169_01627), bglH_1 (NCTC11169_01639), bglH_2 (NCTC11169_01649).

Other genes on the map
* ppdK (NCTC11169_00716): pyruvate phosphate, orthophosphate dikinase [K01006; EC 2.7.9.1]
* plsX (NCTC11169_00044): putative glycerol-3-phosphate acyltransferase PlsX [K03621; EC 2.3.1.274]

Name of this pathway: Biosynthesis of secondary metabolites - Streptococcus milleri
KEGG pathway smie01110

Modules complete in this genome
* Cysteine biosynthesis, serine => cysteine (M00021)
* C10-C20 isoprenoid biosynthesis, bacteria (M00364)
* Threonine biosynthesis, aspartate => homoserine => threonine (M00018)
* dTDP-L-Rha biosynthesis, Glc-1P => dTDP-L-Rha (M00793)
